Others in Pseudomonas monteilii NBRC 103158 = DSM 14164
Subsystem of AGORA 1.03 Pseudomonas monteilii NBRC 103158 = DSM 14164, a genome-scale metabolic model of Pseudomonas monteilii NBRC 103158 = DSM 14164. It holds 4 reactions and 12 genes.

reaction | equation | compartment | EC | gene rule | PMID
Malonate decarboxylase | Malonate + H+ => acetate + CO2 | cytosol | - | g.242449.CDS.2163 and g.242449.CDS.2092 and g.242449.CDS.2004 and g.242449.CDS.2428 and g.242449.CDS.2023 and g.242449.CDS.2537 and g.242449.CDS.2207 | -
NADPH protein-disulfide oxidoreductase | NADP+ + Protein dithiol <=> H+ + NADPH + Protein disulfide | cytosol | - | g.242449.CDS.3434 or g.242449.CDS.3795 | -
Tricarballylate oxidase | Ubiquinone-8 + Tricarballylate => cis-Aconitate + Ubiquinol-8 | cytosol | - | g.242449.CDS.3813 and g.242449.CDS.3253 | -
Peptide-methionine thioredoxin-disulfide S-oxidoreductase | H2O + Peptide-L-methionine + Oxidized thioredoxin <=> Peptide-L-methionine (R)-S-oxide + Reduced thioredoxin | cytosol | - | g.242449.CDS.1381 | -

Genes: g.242449.CDS.2163, g.242449.CDS.2092, g.242449.CDS.2004, g.242449.CDS.2428, g.242449.CDS.2023, g.242449.CDS.2537, g.242449.CDS.2207, g.242449.CDS.3434, g.242449.CDS.3795, g.242449.CDS.3813, g.242449.CDS.3253, g.242449.CDS.1381